Helicobacter pylori 26695 (Bhagyasri20/ScRNA_seq), a genome-scale metabolic model of Helicobacter pylori 26695: subsystems with one or two reactions
The model file names no subsystems; reactions are grouped by the subsystem or pathway that their identifiers have in BiGG, VMH, KEGG or MetaCyc, so a group may be only a fragment of its pathway.

1. Sulfate Adenylyltransferase, EC 2.7.7.4
   ATP-energy + H+ + Sulfate → 5-adenylyl sulfate(2-) + Diphosphate  (cytosol)
   Genes: 85962.8.846_11.peg
Subsystem: Nucleotides

1. N-acetyl-L,L-diaminopimelate deacetylase, EC 3.5.1.47
   H2O + N6-Acetyl-LL-2,6-diaminoheptanedioate ⇌ LL-2,6-Diaminoheptanedioate + Acetate  (cytosol)
   Genes: 85962.8.591_17.peg
Subsystem: Lysine biosynthesis

1. Phosphoribosylglycinamide synthetase
   ATP-energy + Glycine + 5-Phospho-beta-D-ribosylamine → ADP + N1-(5-Phospho-D-ribosyl)glycinamide + H+ + phosphate  (cytosol)
   Genes: 85962.8.1275.peg
2. Phosphoribosylglycinamide formyltransferase, irreversible
   10-Formyltetrahydrofolate + N1-(5-Phospho-D-ribosyl)glycinamide → N2-Formyl-N1-(5-phospho-D-ribosyl)glycinamide + H+ + 5,6,7,8-Tetrahydrofolate  (cytosol)
Subsystem: Purine synthesis

1. Arogenate dehydrogenase (NAD+)
   L-Arogenate + NAD+ ⇌ CO2 + NADH + L-tyrosine  (cytosol)
   Genes: 85962.8.1445_24.peg
Subsystem: Tyrosine metabolism

1. Pyruvate dehydrogenase (lipoamide), EC 1.2.4.1
   H+ + Lipoamide + Pyruvate → S-Acetyldihydrolipoamide + CO2  (cytosol)
2. Pyruvate dehydrogenase (dihydrolipoamide) reversible, EC 2.3.1.12, 2.3.1.168
   S-Acetyldihydrolipoamide + CoA ⇌ Acetyl-CoA + Dihydrolipoamide  (cytosol)
Subsystem: Gluconeogenesis

1. 4-oxalocrotonate tautomerase
   2-Hydroxymuconate ⇌ 4-Oxalocrotonate  (cytosol)
   Genes: 85962.8.peg.960
Subsystem: Benzoate degradation

1. Amidase, EC 3.5.1.4
   Acetamide + H2O → Acetate + Ammonium  (cytosol)
   Genes: 85962.8.peg.305
Subsystem: Other Amino Acid Metabolism

1. Amidase, EC 3.5.1.4
   Acrylamide + H2O → Acrylate + Ammonium  (cytosol)
   Genes: 85962.8.peg.305
Subsystem: Styrene degradation

1. Acylamide aminohydrolase
   Benzamide + H2O → Benzoate + Ammonium  (cytosol)
   Genes: 85962.8.peg.305
Subsystem: Aminobenzoate degradation

1. Cytochrome-c oxidase (2 protons)
   2 Ferrocytochrome C + 2 H+ + 0.5 O2 → 2 Ferricytochrome c + H2O  (cytosol)
   Genes: 85962.8.peg.153 and 85962.8.peg.154 and 85962.8.peg.155 and 85962.8.peg.156
2. Fumarate reductase
   Fumarate + Ubiquinol-8 → Ubiquinone-8 + Succinate  (cytosol)
Subsystem: Oxidative Phosphorylation

1. Iad[c] amidohydrolase
   H2O + Indole-3-acetamide → Indole-3-acetate + Ammonium  (cytosol)
   Genes: 85962.8.peg.305
2. Phosphoribosylpyrophosphate Synthetase, EC 2.7.6.1
   ATP-energy + Alpha-D-ribose 5-phosphate ⇌ AMP + H+ + 5-Phospho-alpha-D-ribose 1-diphosphate  (cytosol)
   Genes: 85962.8.peg.774
Subsystem: Histidine metabolism

1. Di-trans,poly-cis-Decaprenyl-diphosphate:isopentenyl-diphosphate
   7 Isopentenyl diphosphate + Trans,trans,cis-geranylgeranyl diphosphate → 7 Diphosphate + Undecaprenyl diphosphate  (cytosol)
   Genes: 85962.8.peg.1277
Subsystem: Lipids

1. Phospholipase A1 (phosphatidylethanolamine, n-C16:0), EC 3.1.1.32
   H2O + 1,2-Dihexadecanoyl-sn-glycerol 3-phosphatydiletanolamine → 2-Acyl-sn-glycero-3-phosphoethanolamine (n-C16:0) + H+ + Hexadecanoate (n-C16:0)  (cytosol)
   Genes: 85962.8.peg.525
Subsystem: Fatty Acid Metabolism

1. Phosphoribosylanthranilate isomerase, EC 5.3.1.24
   N-(5-Phospho-D-ribosyl)anthranilate ⇌ 1-(2-Carboxyphenylamino)-1-deoxy-D-ribulose 5-phosphate  (cytosol)
   Genes: 85962.8.1338_9_6.peg
2. Anthranilate synthase 2, EC 4.1.3.27
   Chorismate + Ammonium → Anthranilate + H+ + H2O + Pyruvate  (cytosol)
   Genes: 85962.8.peg.1340 and 85962.8.peg.1341
Subsystem: Phenylalanine, tyrosine and tryptophan biosynthesis

1. 1-pyrroline-5-carboxylate dehydrogenase, EC 1.2.1.88, 1.5.1.12
   L-Glutamate 5-semialdehyde + H2O + NAD+ → L-glutamate + 2 H+ + NADH  (cytosol)
   Genes: 85962.8.peg.58
2. L-alanine dehydrogenase, EC 1.4.1.1
   L-alanine + H2O + NAD+ → H+ + NADH + Ammonium + Pyruvate  (cytosol)
   Genes: 85962.8.1463.peg
Subsystem: Amino Acid Metabolism

1. Uroporphyrinogen decarboxylase (uroporphyrinogen I)
   4 H+ + Uroporphyrinogeni → 4 CO2 + Coproporphyrinogen I  (cytosol)
   Genes: 85962.8.peg.632
2. Ferrochelatase, Cytosol
   Fe2+ + Protoporphyrin → 2 H+ + Protoheme  (cytosol)
   Genes: 85962.8.peg.388
Subsystem: Heme synthesis

1. Urease, EC 3.5.1.5
   2 H+ + H2O + Urea → CO2 + 2 Ammonium  (cytosol)
   Genes: 85962.8.peg.69 and 85962.8.peg.70 and 85962.8.peg.71 and 85962.8.peg.72 and 85962.8.peg.75 and 85962.8.peg.76
Subsystem: UREA CYCLE

1. URFGTT, EC 2.1.1.163, 2.1.1.201
   2-Octaprenyl-6-methoxy-1,4-benzoquinone + S-Adenosyl-L-methionine → 2-Octaprenyl-3-methyl-6-methoxy-1,4-benzoquinone + S-Adenosyl-L-homocysteine + H+  (cytosol)
   Genes: 85962.8.1557_13.peg
Subsystem: Ubiquinone Biosynthesis

1. Arginase, EC 3.5.3.1
   L-arginine + H2O → L-Ornithine + Urea  (cytosol)
   Genes: 85962.8.peg.1464
Subsystem: Urea cycle/amino group metabolism

1. DCTP deaminase, EC 3.5.4.13
   CTP + H+ + H2O → Ammonium + UTP  (cytosol)
   Genes: 85962.8.peg.384
Subsystem: Pyrimidine metabolism

1. 2-dehydro-3-deoxy-phosphogluconate aldolase, EC 4.1.3.16, 4.1.3.42
   4-hydroxy-2-oxoglutarate(2-) ⇌ Glyoxylate + Pyruvate  (cytosol)
   Genes: 85962.8.peg.1148
2. Glycolate dehydrogenase (NAD)
   Glycolate + NAD+ ⇌ Glyoxylate + H+ + NADH  (cytosol)
Subsystem: Glyoxylate and dicarboxylate metabolism

1. GTP cyclohydrolase II
   GTP + 3 H2O → 2,5-Diamino-6-hydroxy-4-(5-phosphoribosylamino)-pyrimidine + Formate + 2 H+ + Diphosphate  (cytosol)
   Genes: 85962.8.834.peg or 85962.8.836_6.peg
2. Diaminohydroxyphosphoribosylaminopyrimidine deaminase
   2,5-Diamino-6-hydroxy-4-(5-phosphoribosylamino)-pyrimidine + H+ + H2O → 5-Amino-6-(5-phosphoribosylamino)uracil + Ammonium  (cytosol)
   Genes: 85962.8.peg.1581
Subsystem: Riboflavin metabolism

1. 6, 7-Dihydropteridine Reductase, EC 1.5.1.34
   6,7-dihydrobiopterin + H+ + NADH → NAD+ + 5,6,7,8-tetrahydrobiopterin  (cytosol)
   Genes: 85962.8.peg.673
Subsystem: Tetrahydrobiopterin

1. D-Fructose 1-Phosphate D-Glyceraldehyde-3-Phosphate-Lyase, EC 4.1.2.13
   D-Fructose 1-phosphate ⇌ Dihydroxyacetone phosphate + D-Glyceraldehyde  (cytosol)
   Genes: 85962.8.peg.186
Subsystem: Fructose and mannose metabolism

1. Ferroxidase, EC 1.16.3.1
   4 Fe2+ + 4 H+ + O2 → 4 Fe3+ + 2 H2O  (cytosol)
   Genes: 85962.8.peg.254
Subsystem: Porphyrin and chlorophyll metabolism

1. Farnesyltranstransferase, EC 2.5.1.29
   Farnesyl diphosphate + Isopentenyl diphosphate + H+ → 2-trans,6-trans,10-trans-geranylgeranyl diphosphate(3-) + Diphosphate  (cytosol)
   Genes: 85962.8.peg.965 or 85962.8.peg.965
Subsystem: Cholesterol metabolism

1. Farnesyltranstransferase (Trans, Trans, Cis-Geranylgeranyl Diphosphate-Generating), EC 2.5.1.-
   Farnesyl diphosphate + Isopentenyl diphosphate → Diphosphate + Trans,trans,cis-geranylgeranyl diphosphate  (cytosol)
   Genes: 85962.8.peg.1277
Subsystem: N-Glycan biosynthesis

1. UTP-Glucose-1-Phosphate Uridylyltransferase
   D-Glucose 1-phosphate + H+ + UTP ⇌ Diphosphate + UDPglucose  (cytosol)
   Genes: 85962.8.peg.677
Subsystem: Galactose metabolism

1. Glutamine Synthetase, EC 6.3.1.2
   ATP-energy + L-glutamate + Ammonium → ADP + L-glutamine + H+ + phosphate  (cytosol)
   Genes: 85962.8.538_18.peg
Subsystem: Glutamate metabolism

1. Glutamine synthetase (uaagmda), EC 6.3.1.2
   ATP-energy + Ammonium + Undecaprenyl-diphospho-N-acetylmuramoyl-(N-acetylglucosamine)-L-ala-D-glu-meso-2,6-diaminopimeloyl-D-ala-D-ala → ADP + H+ + phosphate + Undecaprenyl-diphospho-N-acetylmuramoyl-(N-acetylglucosamine)-L-alanyl-D-glutaminyl-meso-2,6-diaminopimeloyl-D-alanyl-D-alanine  (cytosol)
   Genes: 85962.8.peg.538
Subsystem: Peptidoglycan biosynthesis

1. Hydrolysis of Glycylphenylalanine, EC 3.4.11.2, 3.4.13
   Glycylphenylalanine + H2O ⇌ Glycine + L-phenylalanine  (cytosol)
   Genes: 85962.8.peg.1086 or 85962.8.peg.1360 or 85962.8.peg.595
Subsystem: Alternate Carbon and Nitrogen source, Dipeptide Metabolism

1. Carboxylic Acid Dissociation
   CO2 + H2O ⇌ H+ + Bicarbonate  (cytosol)
   Genes: (85962.8.peg.1242 and 85962.8.peg.1243) or 85962.8.peg.4
Subsystem: Nitrogen metabolism

1. Trans-hexaprenyltranstransferase, EC 2.5.1.-
   All-trans-Hexaprenyl diphosphate + Isopentenyl diphosphate → All-trans-Heptaprenyl diphosphate + Diphosphate  (cytosol)
   Genes: 85962.8.peg.965
Subsystem: Teichoic acid biosynthesis

1. Homoserine dehydrogenase (NADH)
   L-homoserine + NAD+ ⇌ L-Aspartate 4-semialdehyde + H+ + NADH  (cytosol)
   Genes: 85962.8.855.peg
2. Aspartate kinase, irreversible
   L-aspartate + ATP-energy → 4-Phospho-L-aspartate + ADP  (cytosol)
   Genes: 85962.8.1285.peg
Subsystem: Glycine, serine, alanine, and threonine metabolism

1. 2-Methylacetyl-CoA thiolase, EC 2.3.1.16, 2.3.1.9
   2-methylacetoacetyl-CoA(4-) + CoA → Acetyl-CoA + Propionyl-CoA  (cytosol)
   Genes: 85962.8.peg.721
Subsystem: Valine, leucine and isoleucine degradation

1. NAD kinase (dTTP), EC 2.7.1.23
   DTTP + NAD+ → DTDP + H+ + NADP+  (cytosol)
   Genes: 85962.8.peg.1458
Subsystem: Nucleotides and nucleic acids

1. Nucleoside-Diphosphate Kinase (ATP:IDP), EC 2.7.4.6
   ATP-energy + IDP(3-) ⇌ ADP + ITP(3-)  (cytosol)
   Genes: 85962.8.peg.208
Subsystem: Purine metabolism

1. Orotidine-5'-phosphate pyrophosphate phosphoribosyltransferase
   Orotate + 5-Phospho-alpha-D-ribose 1-diphosphate → Orotidine 5-phosphate + Diphosphate  (cytosol)
   Genes: 85962.8.1316_13.peg
Subsystem: Pyrimidine synthesis

1. Inorganic Diphosphatase, EC 3.6.1.1
   H2O + Diphosphate → H+ + 2 phosphate  (cytosol)
   Genes: 85962.8.peg.649
Subsystem: Anaplerotic Reactions

1. Phosphopantothenate-Cysteine Ligase, EC 6.3.2, 6.3.2.5
   D-4-Phosphopantothenate + ATP-energy + L-cysteine → N-((R)-4-Phosphopantothenoyl)-L-cysteine + AMP + Diphosphate  (cytosol)
   Genes: 85962.8.peg.875
Subsystem: CoA Biosynthesis

1. Superoxide Dismutase, EC 1.15.1.1
   2 H+ + 2 Superoxide → Hydrogen peroxide + O2  (cytosol)
   Genes: 85962.8.peg.402
2. Hydrogen-Peroxide:Hydrogen-Peroxide Oxidoreductase Ec:1.11.1.6
   2 Hydrogen peroxide → 2 H2O + O2  (cytosol)
   Genes: 85962.8.peg.511 or 85962.8.peg.907
Subsystem: ROS Detoxification

1. Hydrogen peroxide reductase (thioredoxin), EC 1.11.1.15, 1.11.1.16
   Hydrogen peroxide + Reduced thioredoxin → 2 H2O + Oxidized thioredoxin  (cytosol)
   Genes: 85962.8.peg.1532 or 85962.8.peg.857
Subsystem: Cofactor and Prosthetic Group Metabolism

1. Thiamin Pyrophosphokinase (Ec 2.7.6.2)
   ATP-energy + Thiamin → AMP + H+ + Thiamine diphosphate  (cytosol)
   Genes: 85962.8.peg.1352
2. Thiaminase, EC 3.5.99.2
   H2O + Thiamin → 4-Amino-5-hydroxymethyl-2-methylpyrimidine + 4-Methyl-5-(2-hydroxyethyl)-thiazole + H+  (cytosol)
   Genes: 85962.8.peg.1347
Subsystem: Thiamine metabolism

1. Thioredoxin reductase (EC 1.8.1.9)
   H+ + NADPH + Oxidized thioredoxin ⇌ NADP+ + Reduced thioredoxin  (cytosol)
   Genes: 85962.8.peg.1218 or 85962.8.peg.858
Subsystem: Sulfur metabolism

1. UDP-N-Acetylglucosamine 4-Epimerase, EC 5.1.3.2, 5.1.3.7
   UDP-N-acetyl-alpha-D-glucosamine(2-) ⇌ UDP-N-acetyl-D-galactosamine(2-)  (cytosol)
   Genes: 85962.8.peg.372
Subsystem: Aminosugars metabolism

1. UDP-N-acetylglucosamine 1-carboxyvinyltransferase (EC 2.5.1.7)
   Phosphoenolpyruvate + UDP-N-acetyl-alpha-D-glucosamine(2-) ⇌ phosphate + UDP-N-acetyl-3-O-(1-carboxyvinyl)-D-glucosamine  (cytosol)
   Genes: 85962.8.peg.679
Subsystem: Aminosugar metabolism

1. Xanthine phosphoribosyltransferase, reversible
   Diphosphate + Xanthosine 5-phosphate ⇌ 5-Phospho-alpha-D-ribose 1-diphosphate + Xanthine + H+  (cytosol)
   Genes: 85962.8.peg.767
Subsystem: Purine catabolism

1. Isocitrate:NADP+ Oxidoreductase (Decarboxylating) Ec:1.1.1.42
   Isocitrate + NADP+ ⇌ H+ + Oxalosuccinate + NADPH  (cytosol)
   Genes: 85962.8.peg.27
2. Oxalosuccinate:NADP+ Oxidoreductase (Decarboxylating) Ec:1.1.1.42
   H+ + Oxalosuccinate → 2-Oxoglutarate + CO2  (cytosol)
   Genes: 85962.8.peg.27
Subsystem: Energy Production and Conversion

1. Propanoate:CoA ligase (AMP-forming) irreversible
   H+ + ATP-energy + Propionate → Diphosphate + Propinol adenylate  (cytosol)
   Genes: 85962.8.peg.1094
2. Propinol Adenylate:Coa Ligase (AMP-Forming) Ec:6.2.1.17 Ec:6.2.1.1
   CoA + Propinol adenylate ⇌ H+ + AMP + Propionyl-CoA  (cytosol)
   Genes: 85962.8.peg.1094
Subsystem: Propanoate metabolism

1. NAPRTase, EC 2.4.2.11
   H+ + Nicotinate + 5-Phospho-alpha-D-ribose 1-diphosphate → Nicotinate-D-ribonucleotide + Diphosphate  (cytosol)
Subsystem: Nicotinate and nicotinamide metabolism

1. L-arogenate:2-oxoglutarate aminotransferase
   L-Arogenate + Oxaloacetate ⇌ L-aspartate + Prephenate  (cytosol)
   Genes: 85962.8.703_10_21.peg
Subsystem: Phenylalanine metabolism

1. L-ribulose-5-phosphate 3-epimerase
   L-Ribulose 5-phosphate ⇌ L-Xylulose 5-phosphate  (cytosol)
   Genes: 85962.8.1451_38.peg
Subsystem: Pentose and glucuronate interconversions

1. Cystathionine Gamma-Lyase
   H2O + Selenomethionine ⇌ 2-Oxobutanoate + Methaneselenol + Ammonium  (cytosol)
   Genes: 85962.8.113.peg
Subsystem: Selenoamino acid metabolism

1. Thiamine-phosphate diphosphorylase
   2-Methyl-4-amino-5-hydroxymethylpyrimidine diphosphate + 4-Methyl-5-[2-(phosphonooxy)ethyl]-1,3-thiazole-2-carboxylate + 2 H+ ⇌ CO2 + Diphosphate + Thiamin monophosphate  (cytosol)
   Genes: 85962.8.877_5.peg
Subsystem: Cofactor biosynthesis: Thiamine (B1)

1. Diphosphate diffusion extracellular to periplasm
   Diphosphate [extracellular] ⇌ Diphosphate [periplasm]
Subsystem: Transport

1. Cytochrome Cbb3 oxidase (Ubiquinol), periplasmatic
   4 H+ [cytosol] + 0.5 O2 [cytosol] + Ubiquinol-8 [cytosol] → H2O [cytosol] + 4 H+ [periplasm] + Ubiquinone-8 [cytosol]
Subsystem: Drug metabolism